One subsystem of SRR22360833_bin.12 (ParkinsonLab/Chicken_microbiome), a genome-scale metabolic model of an organism or community that the file does not name: 3 reactions and 1 gene.

1. S-Adenosyl-L-methionine:uroporphyrin-III C-methyltransferase, EC 2.1.1.107
   UroporphyrinogenIII + 2 S-Adenosyl-L-methionine <-> H+ + 2 S-Adenosyl-homocysteine + Precorrin 2  (cytosol)
   Genes: k141_13436_5799_7244

2. S-adenosyl-L-methionine:uroporphyrinogen-III C-methyltransferase, EC 2.1.1.107
   UroporphyrinogenIII + S-Adenosyl-L-methionine <-> H+ + S-Adenosyl-homocysteine + Precorrin 1  (cytosol)
   Genes: k141_13436_5799_7244

3. S-adenosyl-L-methionine:precorrin-1 C-methyltransferase, EC 2.1.1.107
   S-Adenosyl-L-methionine + Precorrin 1 <-> S-Adenosyl-homocysteine + Precorrin 2  (cytosol)
   Genes: k141_13436_5799_7244

Subsystem: factor 430 biosynthesis